One subsystem of Gut microbiome atlas model msp_0144, a genome-scale metabolic model of [Clostridium] sp. CAG:138 (metagenomic species pangenome msp_0144): 5 reactions.
The model file names no subsystems; reactions are grouped by the subsystem or pathway that their identifiers have in BiGG, VMH, KEGG or MetaCyc, so a group may be only a fragment of its pathway.

1. Acetyl-CoA:orthophosphate acetyltransferase, EC 2.3.1.8
   Phosphate + Acetyl-CoA + H+ <=> CoA + Acetylphosphate  (cytosol)

2. ATP:acetate phosphotransferase, EC 2.7.2.1, 2.7.2.15
   ADP + Acetylphosphate => ATP + Acetate + H+  (cytosol)

3. 3-Sulfoalanine carboxy-lyase, EC 4.1.1.15, 4.1.1.29
   H+ + L-Cysteate => CO2 + Taurine  (cytosol)

4. (5-Glutamyl)-peptide:amino-acid 5-glutamyltransferase, EC 2.3.2.2
   H+ + Taurine + (5-L-Glutamyl)-peptide <=> 5-Glutamyl-taurine + Peptide  (cytosol)

5. 3-Sulfino-L-alanine carboxy-lyase, EC 4.1.1.15, 4.1.1.29
   H+ + 3-Sulfinoalanine => CO2 + Hypotaurine  (cytosol)

Subsystem: Taurine and hypotaurine metabolism